Cardiolipin Biosynthesis CL(a-13:0/18:2(9Z,11Z)/i-13:0/i-21:0) (SMP0043462, PW044366)

Organism: Homo sapiens
Category: Disease

Summary
Cardiolipin (CL) is an important component of the inner mitochondrial membrane where it constitutes about 20% of the total lipid composition. It is essential for the optimal function of numerous enzymes that are involved in mitochondrial energy metabolism. (Wikipedia) Cardiolipin biosynthesis occurs mainly in the mitochondria, but there also exists an alternative synthesis route for CDP-diacylglycerol that takes place in the endoplasmic reticulum. This second route may supplement this pathway. All membrane-localized enzymes are coloured dark green in the image. First, dihydroxyacetone phosphate (or glycerone phosphate) from glycolysis is used by the cytosolic enzyme glycerol-3-phosphate dehydrogenase [NAD(+)] to synthesize sn-glycerol 3-phosphate. Second, the mitochondrial outer membrane enzyme glycerol-3-phosphate acyltransferase esterifies an acyl-group to the sn-1 position of sn-glycerol 3-phosphate to form 1-acyl-sn-glycerol 3-phosphate (lysophosphatidic acid or LPA). Third, the enzyme 1-acyl-sn-glycerol-3-phosphate acyltransferase converts LPA into phosphatidic acid (PA or 1,2-diacyl-sn-glycerol 3-phosphate) by esterifying an acyl-group to the sn-2 position of the glycerol backbone. PA is then transferred to the inner mitochondrial membrane to continue cardiolipin synthesis. Fourth, magnesium-dependent phosphatidate cytidylyltransferase catalyzes the conversion of PA into CDP-diacylglycerol. Fifth, CDP-diacylglycerol--glycerol-3-phosphate 3-phosphatidyltransferase synthesizes phosphatidylglycerophosphate (PGP). Sixth, phosphatidylglycerophosphatase and protein-tyrosine phosphatase dephosphorylates PGP to form phosphatidylglycerol (PG). Last, cardiolipin synthase catalyzes the synthesis of cardiolipin by transferring a phosphatidyl group from a second CDP-diacylglycerol to PG. It requires a divalent metal cation cofactor. Newly synthesized cardiolipins undergo remodeling, a process carried out by the enzyme tafazzin. A mutated tafazzin gene disrupts this post-synthetic remodeling and causes Barth syndrome (BTHS), an X-linked human disease (PMID: 16973164). BTHS patients seem to lack acyl specificity and consequently, many potential cardiolipin species can exist (PMID: 16226238).

Reactions
1. NADH + Dihydroxyacetone phosphate + Hydrogen Ion => NAD + Glycerol 3-phosphate; enzyme: Glycerol-3-phosphate dehydrogenase [NAD(+)], cytoplasmic (GPD1)
2. Anteisotridecanoyl-CoA + Glycerol 3-phosphate => Coenzyme A + LPA(a-13:0/0:0); enzyme: Glycerol-3-phosphate acyltransferase 1, mitochondrial (GPAM)
3. LPA(a-13:0/0:0) + (9Z,11Z)-Octadecadienoyl-CoA => Coenzyme A + PA(a-13:0/18:2(9Z,11Z)); enzyme: 1-acyl-sn-glycerol-3-phosphate acyltransferase epsilon (AGPAT5)
4. Cytidine triphosphate + PA(a-13:0/18:2(9Z,11Z)) => CDP-DG(a-13:0/18:2(9Z,11Z)) + Pyrophosphate; enzyme: Phosphatidate cytidylyltransferase 2 (CDS2); EC 2.7.7.41
5. CDP-DG(a-13:0/18:2(9Z,11Z)) + Glycerol 3-phosphate => Cytidine monophosphate + PGP(a-13:0/18:2(9Z,11Z)); enzyme: CDP-diacylglycerol--glycerol-3-phosphate 3-phosphatidyltransferase, mitochondrial (PGS1); EC 2.7.8.5
6. Water + PGP(a-13:0/18:2(9Z,11Z)) => PG(a-13:0/18:2(9Z,11Z)) + Phosphate; enzyme: Phosphatidylglycerophosphatase and protein-tyrosine phosphatase 1 (PTPMT1)
7. CDP-DG(i-13:0/i-21:0) + PG(a-13:0/18:2(9Z,11Z)) => Cytidine monophosphate + CL(a-13:0/18:2(9Z,11Z)/i-13:0/i-21:0); enzyme: Cardiolipin synthase (CRLS1)

Linked pathways
Glycolysis via Dihydroxyacetone phosphate

Proteins
Phosphatidate cytidylyltransferase 2 (CDS2, O95674); Cardiolipin synthase (CRLS1, Q9UJA2); CDP-diacylglycerol--glycerol-3-phosphate 3-phosphatidyltransferase, mitochondrial (PGS1, Q32NB8); Glycerol-3-phosphate acyltransferase 1, mitochondrial (GPAM, Q9HCL2); Glycerol-3-phosphate dehydrogenase [NAD(+)], cytoplasmic (GPD1, P21695); Phosphatidylglycerophosphatase and protein-tyrosine phosphatase 1 (PTPMT1, Q8WUK0); 1-acyl-sn-glycerol-3-phosphate acyltransferase epsilon (AGPAT5, Q9NUQ2)

Metabolites
(9Z,11Z)-Octadecadienoyl-CoA; Anteisotridecanoyl-CoA; CDP-DG(a-13:0/18:2(9Z,11Z)); CDP-DG(i-13:0/i-21:0); CL(a-13:0/18:2(9Z,11Z)/i-13:0/i-21:0); Coenzyme A; Cytidine monophosphate; Cytidine triphosphate; Dihydroxyacetone phosphate; Glycerol 3-phosphate; Hydrogen Ion; LPA(a-13:0/0:0); NAD; NADH; PA(a-13:0/18:2(9Z,11Z)); PG(a-13:0/18:2(9Z,11Z)); PGP(a-13:0/18:2(9Z,11Z)); Phosphate; Pyrophosphate; Water

References
PMID 16678169, PMID 21173190, PMID 22409430, PMID 18238778, PMID 16460752, PMID 24549054, PMID 7772607, PMID 14702039, PMID 17974005